Path2Models BMID000000141035: Thiamine metabolism
Organism: Helicobacter pylori ELS37
10 reactions and 7 genes.
The model assigns no subsystems; reactions are grouped by the KEGG pathway of their KEGG reaction, so a group may be only a fragment of its pathway. Arrows are two-way because the pipeline did not curate directions.

reaction | equation | compartment | EC | gene rule | PMID
MNXR55955_i: ATP:thiamine-diphosphate phosphotransferase | Thiamin triphosphate + ADP <=> ATP + Thiamine diphosphate | intracellular | 2.7.4.15, 2.7.6.2 | HPELS_06705 | -
MNXR59170_i: ATP:thiamine diphosphotransferase | H(+) + AMP + Thiamine diphosphate <=> ATP + Thiamine | intracellular | 2.7.6.2 | HPELS_06705 | -
MNXR59331_i: Thiamin hydrolase | H2O + Thiamine <=> H(+) + 4-amino-5-hydroxymethyl-2-methylpyrimidine + 5-(2-hydroxyethyl)-4-methylthiazole | intracellular | 3.5.99.2 | HPELS_06680 | -
MNXR2985_i: ATP:4-amino-5-hydroxymethyl-2-methylpyrimidine 5-phosphotransferase | H(+) + ADP + 4-amino-2-methyl-5-phosphonatomethylpyrimidine(2-) <=> ATP + 4-amino-5-hydroxymethyl-2-methylpyrimidine | intracellular | 2.7.1.49 | HPELS_02295 | -
MNXR2946_i: ATP:4-methyl-5-(2-hydroxyethyl)-thiazole 2-phosphotransferase | H(+) + ADP + 4-methyl-5-(2-phosphonatooxyethyl)thiazole(2-) <=> ATP + 5-(2-hydroxyethyl)-4-methylthiazole | intracellular | 2.7.1.50 | HPELS_02290 | -
MNXR55944_i: Thiamin-triphosphate phosphohydrolase | Thiamin triphosphate + H2O <=> H(+) + Thiamine diphosphate + phosphate | intracellular | 3.6.1.28 | HPELS_06705 | -
MNXR48815_i: L-cysteine:[ThiI] sulfurtransferase | L-cysteine zwitterion + [Enzyme]-cysteine <=> L-alanine zwitterion + [Enzyme]-S-sulfanylcysteine | intracellular | 2.8.1.7 | HPELS_05665 | -
MNXR55840_i: ATP:4-amino-2-methyl-5-phosphomethylpyrimidine phosphotransferase | 2-Methyl-4-amino-5-hydroxymethylpyrimidine diphosphate + ADP <=> ATP + 4-amino-2-methyl-5-phosphonatomethylpyrimidine(2-) | intracellular | 2.7.4.7 | HPELS_02295 | -
MNXR55960_i: 2-methyl-4-amino-5-hydroxymethylpyrimidine-diphosphate:4-methyl-5-(2-phosphoethyl)-thiazole 2-methyl-4-aminopyridine-5-methenyltransferase | H(+) + 2-Methyl-4-amino-5-hydroxymethylpyrimidine diphosphate + 4-methyl-5-(2-phosphonatooxyethyl)thiazole(2-) <=> diphosphate(3-) + thiamine(1+) monophosphate(2-) | intracellular | 2.5.1.3 | HPELS_02300 | -
MNXR1819_i: 1-Deoxy-D-xylulose-5-phosphate pyruvate-lyase (carboxylating) | H(+) + pyruvate + D-glyceraldehyde 3-phosphate <=> CO(2) + 1-deoxy-D-xylulose 5-phosphate(2-) | intracellular | 2.2.1.7 | HPELS_05015 | -

Genes: HPELS_06705, HPELS_06680, HPELS_05665, HPELS_02290, HPELS_02295, HPELS_02300, HPELS_05015